UMP biosynthesis II in Acidaminococcus intestini
Subsystem of Generated by homology with MetaCyc database (JunGeng/Microbiota-D3), a genome-scale metabolic model of Acidaminococcus intestini. It holds 4 reactions and 5 genes.

1. dihydroorotase;dihydrooratase (DIHYDROOROT-RXN), EC 3.5.2.3
   (S)-dihydroorotate + H2O <-> N-carbamoyl-L-aspartate + H+  (system)
   Genes: NQ562_RS06340
   Rhea 24299; KEGG R01993

2. aspartate carbamoyltransferase;aspartate transcarbamylase (ASPCARBTRANS-RXN), EC 2.1.3.2
   carbamoyl phosphate + L-aspartate <-> N-carbamoyl-L-aspartate + H+ + phosphate  (system)
   Genes: NQ562_RS06345
   Rhea 20016; KEGG R01397

3. carbamoyl phosphate synthase;carbamoyl-phosphate synthetase;carbamoyl phosphate synthetase;glutamine-dependent carbamoyl-phosphate synthase;carbamoyl-phosphate synthase (glutamine-hydrolysing) (CARBPSYN-RXN), EC 6.3.5.5
   2 ATP + L-glutamine + hydrogencarbonate + H2O -> 2 ADP + carbamoyl phosphate + L-glutamate + 2 H+ + phosphate  (system)
   Genes: carB or carA
   Rhea 18634; KEGG R00575

4. orotidine-5'-phosphate decarboxylase;orotidine 5'-phosphate decarboxylase (OROTPDECARB-RXN), EC 4.1.1.23
   orotidine 5'-phosphate + H+ -> CO2 + UMP  (system)
   Genes: pyrF
   Rhea 11597; KEGG R00965

Genes: NQ562_RS06340, NQ562_RS06345, carB, carA, pyrF